AGORA2 Enterococcus faecium TX0133a04: Inositol phosphate metabolism
Organism: Enterococcus faecium TX0133a04
6 reactions and 6 genes.

- Galactinol + H2O <-> D-Galactose + myo-inositol in the cytosol. 1-alpha-D-Galactosyl-myo-inositol galactohydrolase, encoded by WP_002296814.1.
- ATP + myo-inositol 1,3,4,6-tetrakisphosphate(8-) -> ADP + H+ + myo-inositol 1,3,4,5,6-pentakisphosphate(10-) in the cytosol. ATP:1D-Myo-Inositol-1, 3, 4, 6-Tetrakisphosphate 5-Phosphotransferase (EC 2.7.1.140), encoded by HMPREF9525_RS12700 or HMPREF9525_RS09475 or WP_002288288.1.
- H2O + 1D-myo-inositol 1-phosphate(2-) -> myo-inositol + phosphate in the cytosol. Myo-Inositol 1-Phosphatase (EC 3.1.3.25), encoded by HMPREF9525_RS06510.
- H2O + 1D-myo-inositol 3-phosphate(2-) -> myo-inositol + phosphate in the cytosol. Myo-Inositol 3-Phosphatase (EC 3.1.3.25), encoded by HMPREF9525_RS06510.
- H2O + 1D-myo-inositol 4-phosphate(2-) -> myo-inositol + phosphate in the cytosol. Myo-Inositol 4-Phosphatase (EC 3.1.3.25), encoded by HMPREF9525_RS06510.
- ATP + 1-phosphatidyl-1D-myo-inositol 4-phosphate(3-) <-> ADP + H+ + phosphatidylinositol 4,5-bisphosphate in the cytosol. ATP:1-phosphatidyl-1D-myo-inositol-4-phosphate 5-phosphotransferase, encoded by E6A31_RS07445.